Path2Models BMID000000141274: Cyanoamino acid metabolism
Organism: Teredinibacter turnerae (strain ATCC 39867 / T7901)
11 reactions and 12 genes.
The model assigns no subsystems; reactions are grouped by the KEGG pathway of their KEGG reaction, so a group may be only a fragment of its pathway. Arrows are two-way because the pipeline did not curate directions.

1. 5,10-Methylenetetrahydrofolate:glycine hydroxymethyltransferase (MNXR2619_i), EC 2.1.2.1
   (6R)-5,10-methylenetetrahydrofolate + H2O + glycine <-> L-serine + (6S)-5,6,7,8-tetrahydrofolate  (intracellular)
   Genes: TERTU_3707 or TERTU_0356

2. (5-Glutamyl)-peptide:amino-acid 5-glutamyltransferase (MNXR41383_i), EC 2.3.2.2
   H2O + gamma-Glutamyl-beta-cyanoalanine <-> H(+) + 3-cyano-L-alaninate + L-glutamate  (intracellular)
   Genes: TERTU_1279 or TERTU_2024 or TERTU_2789

3. gamma-Glutamyl-beta-aminopropiononitrile amidohydrolase (MNXR59575_i), EC 2.3.2.2
   H2O + gamma-glutamyl-beta-aminopropiononitrile <-> β-aminopropionitrile + L-glutamate  (intracellular)
   Genes: TERTU_1279 or TERTU_2024 or TERTU_2789

4. RXN-5341.c (MNXR22682_i), EC 3.2.1.21
   H2O + linamarin <-> beta-D-glucose + 2-hydroxy-2-methylpropanenitrile  (intracellular)
   Genes: TERTU_2842 or TERTU_3210 or TERTU_3750 or TERTU_4086

5. RXN-9674.c (MNXR23958_i), EC 3.2.1.21
   beta-D-glucose + (2R)-2-hydroxy-2-methylbutanenitrile <-> lotaustralin + H2O  (intracellular)
   Genes: TERTU_2842 or TERTU_3210 or TERTU_3750 or TERTU_4086

6. RXN-9588.c (MNXR12066_i), EC 3.2.1.-, 3.2.1.21
   H2O + dhurrin <-> beta-D-glucose + (S)-4-hydroxymandelonitrile  (intracellular)
   Genes: TERTU_2842 or TERTU_3210 or TERTU_3750 or TERTU_4086

7. amygdalin beta-glucosidase (MNXR8496_i), EC 3.2.1.117, 3.2.1.21
   H2O + (R)-amygdalin <-> (R)-prunasin + D-glucopyranose  (intracellular)
   Genes: TERTU_2842 or TERTU_3210 or TERTU_3750 or TERTU_4086

8. (R)-Prunasin beta-D-glucohydrolase (MNXR8497_i), EC 3.2.1.118, 3.2.1.21
   H2O + (R)-prunasin <-> mandelonitrile + D-glucopyranose  (intracellular)
   Genes: TERTU_2842 or TERTU_3210 or TERTU_3750 or TERTU_4086

9. Formamide amidohydrolase (MNXR2273_i), EC 3.5.1.49
   formamide + H2O <-> NH4(+) + formate  (intracellular)
   Genes: TERTU_4262

10. L-Asparagine amidohydrolase (MNXR842_i), EC 3.5.1.1, 3.5.1.38, 3.5.5.4
   NH4(+) + L-aspartate(1-) <-> L-asparagine zwitterion + H2O  (intracellular)
   Genes: TERTU_1286 or TERTU_4301

11. L-aspartate:ammonia ligase (AMP-forming) (MNXR844_i), EC 6.3.1.1, 6.3.5.4
   H(+) + diphosphate(3-) + AMP + L-asparagine zwitterion <-> NH4(+) + ATP + L-aspartate(1-)  (intracellular)
   Genes: TERTU_1286 or TERTU_4301

Genes: TERTU_1286, TERTU_4301, TERTU_3707, TERTU_0356, TERTU_1279, TERTU_2024, TERTU_2789, TERTU_2842, TERTU_3210, TERTU_3750, TERTU_4086, TERTU_4262